Propanoate metabolism in an organism or community that the file does not name
Subsystem of SRR9205558.asm1 (Gibbons-Lab/2021_microbiome_course_data), a genome-scale metabolic model of an organism or community that the file does not name. It holds 5 reactions and 4 genes.
The model file names no subsystems; reactions are grouped by the subsystem or pathway that their identifiers have in BiGG, VMH, KEGG or MetaCyc, so a group may be only a fragment of its pathway.

reaction | equation | compartment | EC | gene rule | PMID
Acetyl-CoA synthase (propionate) | ATP + CoA + Propionate (n-C3:0) -> AMP + Propanoyl-CoA + Diphosphate | cytosol | 6.2.1.17 | k141_116_407 | -
PACPT_1 | CoA + Propionyladenylate <-> AMP + Propanoyl-CoA | cytosol | - | k141_116_407 | -
Propionyl-CoA carboxylase | ATP + Bicarbonate + Propanoyl-CoA -> ADP + H+ + (S)-Methylmalonyl-CoA + Phosphate | cytosol | 6.4.1.3 | k141_106_6 or k141_73_43 or k141_87_60 | -
APAT_1 | ATP + Propionate (n-C3:0) <-> Propionyladenylate + Diphosphate | cytosol | - | k141_116_407 | -
(S)-Methylmalonate semialdehyde:NAD+ oxidoreductase (CoA-propanoylating) | CoA + (S)-Methylmalonate semialdehyde + NAD+ -> CO2 + NADH + Propanoyl-CoA | cytosol | 1.2.1.27 | - | -

Genes: k141_116_407, k141_106_6, k141_73_43, k141_87_60